Pathway: Metabolic pathways - Rhizobium sp. S41 (part 1 of 9)
KEGG pathway rhv01100
Organism: Rhizobium sp. S41 (Prokaryotes > Bacteria > Alphaproteobacteria > Rhizobium)
Projected from a reference pathway through KEGG orthologs, so not all of it need apply to this organism.
Class: Pathway map

[Fatty acid biosynthesis, elongation (module M00083, complete in this genome)]
1. Acetyl-[acyl-carrier protein] + Malonyl-[acyl-carrier protein] <=> Acetoacetyl-[acp]. Acetyl-[acyl-carrier protein] + Malonyl-[acyl-carrier protein] <=> Acetoacetyl-[acp] + CO2 + Acyl-carrier protein (R04355, EC 2.3.1.179, 2.3.1.41). Catalysed by 3-oxoacyl-[acyl-carrier-protein] synthase I: BA939_09485; 3-oxoacyl-[acyl-carrier-protein] synthase II: BA939_00370, BA939_02640, BA939_02645.
2. Acetoacetyl-[acp] <=> (3R)-3-Hydroxybutanoyl-[acyl-carrier protein]. (3R)-3-Hydroxybutanoyl-[acyl-carrier protein] + NADP+ <=> Acetoacetyl-[acp] + NADPH + H+ (R04533, EC 1.1.1.100). Catalysed by 3-oxoacyl-[acyl-carrier protein] reductase: BA939_00360, BA939_14170, BA939_15505, BA939_22715.
3. (3R)-3-Hydroxybutanoyl-[acyl-carrier protein] <=> But-2-enoyl-[acyl-carrier protein]. (3R)-3-Hydroxybutanoyl-[acyl-carrier protein] <=> But-2-enoyl-[acyl-carrier protein] + H2O (R04428, EC 4.2.1.59). Catalysed by 3-hydroxyacyl-[acyl-carrier protein] dehydratase / trans-2-decenoyl-[acyl-carrier protein] isomerase: BA939_09490; 3-hydroxyacyl-[acyl-carrier-protein] dehydratase: BA939_01695, BA939_02650.
4. But-2-enoyl-[acyl-carrier protein] <=> Butyryl-[acp]. Butyryl-[acp] + NAD+ <=> But-2-enoyl-[acyl-carrier protein] + NADH + H+ (R04429, EC 1.3.1.9). Catalysed by enoyl-[acyl-carrier protein] reductase I: BA939_09480, BA939_12720. Alternatively: Butyryl-[acp] + NADP+ <=> But-2-enoyl-[acyl-carrier protein] + NADPH + H+ (R04430, EC 1.3.1.10). Catalysed by enoyl-[acyl-carrier protein] reductase I: BA939_09480, BA939_12720.
5. Butyryl-[acp] + Malonyl-[acyl-carrier protein] <=> 3-Oxohexanoyl-[acp]. Butyryl-[acp] + Malonyl-[acyl-carrier protein] <=> 3-Oxohexanoyl-[acp] + CO2 + Acyl-carrier protein (R04952, EC 2.3.1.179, 2.3.1.41). Catalysed by 3-oxoacyl-[acyl-carrier-protein] synthase I: BA939_09485; 3-oxoacyl-[acyl-carrier-protein] synthase II: BA939_00370, BA939_02640, BA939_02645.
6. 3-Oxohexanoyl-[acp] <=> (3R)-3-Hydroxyhexanoyl-[acyl-carrier protein]. (3R)-3-Hydroxyhexanoyl-[acyl-carrier protein] + NADP+ <=> 3-Oxohexanoyl-[acp] + NADPH + H+ (R04953, EC 1.1.1.100). Catalysed by 3-oxoacyl-[acyl-carrier protein] reductase: BA939_00360, BA939_14170, BA939_15505, BA939_22715.
7. (3R)-3-Hydroxyhexanoyl-[acyl-carrier protein] <=> trans-Hex-2-enoyl-[acp]. (3R)-3-Hydroxyhexanoyl-[acyl-carrier protein] <=> trans-Hex-2-enoyl-[acp] + H2O (R04954, EC 4.2.1.59). Catalysed by 3-hydroxyacyl-[acyl-carrier protein] dehydratase / trans-2-decenoyl-[acyl-carrier protein] isomerase: BA939_09490; 3-hydroxyacyl-[acyl-carrier-protein] dehydratase: BA939_01695, BA939_02650.
8. trans-Hex-2-enoyl-[acp] <=> Hexanoyl-[acp]. Hexanoyl-[acp] + NAD+ <=> trans-Hex-2-enoyl-[acp] + NADH + H+ (R04955, EC 1.3.1.9). Catalysed by enoyl-[acyl-carrier protein] reductase I: BA939_09480, BA939_12720. Alternatively: Hexanoyl-[acp] + NADP+ <=> trans-Hex-2-enoyl-[acp] + NADPH + H+ (R04956, EC 1.3.1.10). Catalysed by enoyl-[acyl-carrier protein] reductase I: BA939_09480, BA939_12720.
9. Hexanoyl-[acp] + Malonyl-[acyl-carrier protein] <=> 3-Oxooctanoyl-[acp]. Hexanoyl-[acp] + Malonyl-[acyl-carrier protein] <=> 3-Oxooctanoyl-[acp] + CO2 + Acyl-carrier protein (R04957, EC 2.3.1.179, 2.3.1.41). Catalysed by 3-oxoacyl-[acyl-carrier-protein] synthase I: BA939_09485; 3-oxoacyl-[acyl-carrier-protein] synthase II: BA939_00370, BA939_02640, BA939_02645.
10. 3-Oxooctanoyl-[acp] <=> (3R)-3-Hydroxyoctanoyl-[acyl-carrier protein]. (3R)-3-Hydroxyoctanoyl-[acyl-carrier protein] + NADP+ <=> 3-Oxooctanoyl-[acp] + NADPH + H+ (R04536, EC 1.1.1.100). Catalysed by 3-oxoacyl-[acyl-carrier protein] reductase: BA939_00360, BA939_14170, BA939_15505, BA939_22715.
11. (3R)-3-Hydroxyoctanoyl-[acyl-carrier protein] <=> trans-Oct-2-enoyl-[acp]. (3R)-3-Hydroxyoctanoyl-[acyl-carrier protein] <=> trans-Oct-2-enoyl-[acp] + H2O (R04537, EC 4.2.1.59). Catalysed by 3-hydroxyacyl-[acyl-carrier protein] dehydratase / trans-2-decenoyl-[acyl-carrier protein] isomerase: BA939_09490; 3-hydroxyacyl-[acyl-carrier-protein] dehydratase: BA939_01695, BA939_02650.
12. trans-Oct-2-enoyl-[acp] <=> Octanoyl-[acp]. Octanoyl-[acp] + NAD+ <=> trans-Oct-2-enoyl-[acp] + NADH + H+ (R04958, EC 1.3.1.9). Catalysed by enoyl-[acyl-carrier protein] reductase I: BA939_09480, BA939_12720. Alternatively: Octanoyl-[acp] + NADP+ <=> trans-Oct-2-enoyl-[acp] + NADPH + H+ (R04959, EC 1.3.1.10). Catalysed by enoyl-[acyl-carrier protein] reductase I: BA939_09480, BA939_12720.
13. Octanoyl-[acp] + Malonyl-[acyl-carrier protein] <=> 3-Oxodecanoyl-[acp]. Octanoyl-[acp] + Malonyl-[acyl-carrier protein] <=> 3-Oxodecanoyl-[acp] + CO2 + Acyl-carrier protein (R04960, EC 2.3.1.179, 2.3.1.41). Catalysed by 3-oxoacyl-[acyl-carrier-protein] synthase I: BA939_09485; 3-oxoacyl-[acyl-carrier-protein] synthase II: BA939_00370, BA939_02640, BA939_02645.
14. 3-Oxodecanoyl-[acp] <=> (3R)-3-Hydroxydecanoyl-[acyl-carrier protein]. (3R)-3-Hydroxydecanoyl-[acyl-carrier protein] + NADP+ <=> 3-Oxodecanoyl-[acp] + NADPH (R04534, EC 1.1.1.100). Catalysed by 3-oxoacyl-[acyl-carrier protein] reductase: BA939_00360, BA939_14170, BA939_15505, BA939_22715.
15. (3R)-3-Hydroxydecanoyl-[acyl-carrier protein] <=> trans-Dec-2-enoyl-[acp]. (3R)-3-Hydroxydecanoyl-[acyl-carrier protein] <=> trans-Dec-2-enoyl-[acp] + H2O (R04535, EC 4.2.1.59). Catalysed by 3-hydroxyacyl-[acyl-carrier protein] dehydratase / trans-2-decenoyl-[acyl-carrier protein] isomerase: BA939_09490; 3-hydroxyacyl-[acyl-carrier-protein] dehydratase: BA939_01695, BA939_02650.
16. trans-Dec-2-enoyl-[acp] <=> Decanoyl-[acp]. Decanoyl-[acp] + NAD+ <=> trans-Dec-2-enoyl-[acp] + NADH + H+ (R04961, EC 1.3.1.9). Catalysed by enoyl-[acyl-carrier protein] reductase I: BA939_09480, BA939_12720. Alternatively: Decanoyl-[acp] + NADP+ <=> trans-Dec-2-enoyl-[acp] + NADPH + H+ (R04962, EC 1.3.1.10). Catalysed by enoyl-[acyl-carrier protein] reductase I: BA939_09480, BA939_12720.
17. Decanoyl-[acp] + Malonyl-[acyl-carrier protein] <=> 3-Oxododecanoyl-[acp]. Decanoyl-[acp] + Malonyl-[acyl-carrier protein] <=> 3-Oxododecanoyl-[acp] + CO2 + Acyl-carrier protein (R04963, EC 2.3.1.179, 2.3.1.41). Catalysed by 3-oxoacyl-[acyl-carrier-protein] synthase I: BA939_09485; 3-oxoacyl-[acyl-carrier-protein] synthase II: BA939_00370, BA939_02640, BA939_02645.
18. 3-Oxododecanoyl-[acp] <=> (3R)-3-Hydroxydodecanoyl-[acyl-carrier protein]. (3R)-3-Hydroxydodecanoyl-[acyl-carrier protein] + NADP+ <=> 3-Oxododecanoyl-[acp] + NADPH + H+ (R04964, EC 1.1.1.100). Catalysed by 3-oxoacyl-[acyl-carrier protein] reductase: BA939_00360, BA939_14170, BA939_15505, BA939_22715.
19. (3R)-3-Hydroxydodecanoyl-[acyl-carrier protein] <=> trans-Dodec-2-enoyl-[acp]. (3R)-3-Hydroxydodecanoyl-[acyl-carrier protein] <=> trans-Dodec-2-enoyl-[acp] + H2O (R04965, EC 4.2.1.59). Catalysed by 3-hydroxyacyl-[acyl-carrier protein] dehydratase / trans-2-decenoyl-[acyl-carrier protein] isomerase: BA939_09490; 3-hydroxyacyl-[acyl-carrier-protein] dehydratase: BA939_01695, BA939_02650.
20. trans-Dodec-2-enoyl-[acp] <=> Dodecanoyl-[acyl-carrier protein]. Dodecanoyl-[acyl-carrier protein] + NAD+ <=> trans-Dodec-2-enoyl-[acp] + NADH + H+ (R04724, EC 1.3.1.9). Catalysed by enoyl-[acyl-carrier protein] reductase I: BA939_09480, BA939_12720. Alternatively: Dodecanoyl-[acyl-carrier protein] + NADP+ <=> trans-Dodec-2-enoyl-[acp] + NADPH + H+ (R04725, EC 1.3.1.10). Catalysed by enoyl-[acyl-carrier protein] reductase I: BA939_09480, BA939_12720.
21. Dodecanoyl-[acyl-carrier protein] + Malonyl-[acyl-carrier protein] <=> 3-Oxotetradecanoyl-[acp]. Dodecanoyl-[acyl-carrier protein] + Malonyl-[acyl-carrier protein] <=> 3-Oxotetradecanoyl-[acp] + CO2 + Acyl-carrier protein (R04726, EC 2.3.1.179, 2.3.1.41). Catalysed by 3-oxoacyl-[acyl-carrier-protein] synthase I: BA939_09485; 3-oxoacyl-[acyl-carrier-protein] synthase II: BA939_00370, BA939_02640, BA939_02645.
22. 3-Oxotetradecanoyl-[acp] <=> (3R)-3-Hydroxytetradecanoyl-[acyl-carrier protein]. (3R)-3-Hydroxytetradecanoyl-[acyl-carrier protein] + NADP+ <=> 3-Oxotetradecanoyl-[acp] + NADPH + H+ (R04566, EC 1.1.1.100). Catalysed by 3-oxoacyl-[acyl-carrier protein] reductase: BA939_00360, BA939_14170, BA939_15505, BA939_22715.
23. (3R)-3-Hydroxytetradecanoyl-[acyl-carrier protein] <=> trans-Tetradec-2-enoyl-[acp]. (3R)-3-Hydroxytetradecanoyl-[acyl-carrier protein] <=> trans-Tetradec-2-enoyl-[acp] + H2O (R04568, EC 4.2.1.59). Catalysed by 3-hydroxyacyl-[acyl-carrier protein] dehydratase / trans-2-decenoyl-[acyl-carrier protein] isomerase: BA939_09490; 3-hydroxyacyl-[acyl-carrier-protein] dehydratase: BA939_01695, BA939_02650.
24. trans-Tetradec-2-enoyl-[acp] <=> Tetradecanoyl-[acp]. Tetradecanoyl-[acp] + NAD+ <=> trans-Tetradec-2-enoyl-[acp] + NADH + H+ (R04966, EC 1.3.1.9). Catalysed by enoyl-[acyl-carrier protein] reductase I: BA939_09480, BA939_12720. Alternatively: Tetradecanoyl-[acp] + NADP+ <=> trans-Tetradec-2-enoyl-[acp] + NADPH + H+ (R04967, EC 1.3.1.10). Catalysed by enoyl-[acyl-carrier protein] reductase I: BA939_09480, BA939_12720.
25. Tetradecanoyl-[acp] + Malonyl-[acyl-carrier protein] <=> 3-Oxohexadecanoyl-[acp]. Tetradecanoyl-[acp] + Malonyl-[acyl-carrier protein] <=> 3-Oxohexadecanoyl-[acp] + CO2 + Acyl-carrier protein (R04968, EC 2.3.1.179, 2.3.1.41). Catalysed by 3-oxoacyl-[acyl-carrier-protein] synthase I: BA939_09485; 3-oxoacyl-[acyl-carrier-protein] synthase II: BA939_00370, BA939_02640, BA939_02645.
26. 3-Oxohexadecanoyl-[acp] <=> (3R)-3-Hydroxypalmitoyl-[acyl-carrier protein]. (3R)-3-Hydroxypalmitoyl-[acyl-carrier protein] + NADP+ <=> 3-Oxohexadecanoyl-[acp] + NADPH + H+ (R04543, EC 1.1.1.100). Catalysed by 3-oxoacyl-[acyl-carrier protein] reductase: BA939_00360, BA939_14170, BA939_15505, BA939_22715.
27. (3R)-3-Hydroxypalmitoyl-[acyl-carrier protein] <=> trans-Hexadec-2-enoyl-[acp]. (3R)-3-Hydroxypalmitoyl-[acyl-carrier protein] <=> trans-Hexadec-2-enoyl-[acp] + H2O (R04544, EC 4.2.1.59). Catalysed by 3-hydroxyacyl-[acyl-carrier protein] dehydratase / trans-2-decenoyl-[acyl-carrier protein] isomerase: BA939_09490; 3-hydroxyacyl-[acyl-carrier-protein] dehydratase: BA939_01695, BA939_02650.
28. trans-Hexadec-2-enoyl-[acp] <=> Hexadecanoyl-[acp]. Hexadecanoyl-[acp] + NAD+ <=> trans-Hexadec-2-enoyl-[acp] + NADH + H+ (R04969, EC 1.3.1.9). Catalysed by enoyl-[acyl-carrier protein] reductase I: BA939_09480, BA939_12720. Alternatively: Hexadecanoyl-[acp] + NADP+ <=> trans-Hexadec-2-enoyl-[acp] + NADPH + H+ (R04970, EC 1.3.1.10). Catalysed by enoyl-[acyl-carrier protein] reductase I: BA939_09480, BA939_12720.

[Citrate cycle (TCA cycle, Krebs cycle) (module M00009, complete in this genome)]
1. Acetyl-CoA + Oxaloacetate <=> Citrate. Citrate + CoA <=> Acetyl-CoA + H2O + Oxaloacetate (R00351, EC 2.3.3.1). Catalysed by citrate synthase: BA939_01715.
2. Citrate <=> Isocitrate. Citrate <=> cis-Aconitate + H2O (R01325, EC 4.2.1.3). Catalysed by aconitate hydratase 2 / 2-methylisocitrate dehydratase: BA939_26665; aconitate hydratase A / 2-methylisocitrate dehydratase: BA939_08020. Then: Isocitrate <=> cis-Aconitate + H2O (R01900, EC 4.2.1.3). Catalysed by aconitate hydratase 2 / 2-methylisocitrate dehydratase: BA939_26665; aconitate hydratase A / 2-methylisocitrate dehydratase: BA939_08020. Alternatively: Citrate <=> Isocitrate (R01324, EC 4.2.1.3). Catalysed by aconitate hydratase 2 / 2-methylisocitrate dehydratase: BA939_26665; aconitate hydratase A / 2-methylisocitrate dehydratase: BA939_08020.
3. Isocitrate <=> 2-Oxoglutarate. Isocitrate + NADP+ <=> Oxalosuccinate + NADPH + H+ (R01899, EC 1.1.1.42). Catalysed by isocitrate dehydrogenase: BA939_04040. Then: Oxalosuccinate <=> 2-Oxoglutarate + CO2 (R00268, EC 1.1.1.42). Catalysed by isocitrate dehydrogenase: BA939_04040. Alternatively: Isocitrate + NADP+ <=> 2-Oxoglutarate + CO2 + NADPH + H+ (R00267, EC 1.1.1.42). Catalysed by isocitrate dehydrogenase: BA939_04040.
4. 2-Oxoglutarate + Enzyme N6-(lipoyl)lysine => [Dihydrolipoyllysine-residue succinyltransferase] S-succinyldihydrolipoyllysine. 2-Oxoglutarate + Thiamin diphosphate <=> 3-Carboxy-1-hydroxypropyl-ThPP + CO2 (R00621, EC 1.2.4.2). Catalysed by 2-oxoglutarate dehydrogenase E1 component: BA939_07775. Then: 3-Carboxy-1-hydroxypropyl-ThPP + Enzyme N6-(lipoyl)lysine <=> [Dihydrolipoyllysine-residue succinyltransferase] S-succinyldihydrolipoyllysine + Thiamin diphosphate (R03316, EC 1.2.4.2). Catalysed by 2-oxoglutarate dehydrogenase E1 component: BA939_07775. Alternatively: 2-Oxoglutarate + Enzyme N6-(lipoyl)lysine <=> [Dihydrolipoyllysine-residue succinyltransferase] S-succinyldihydrolipoyllysine + CO2 (R01700, EC 1.2.4.2). Catalysed by 2-oxoglutarate dehydrogenase E1 component: BA939_07775.
5. [Dihydrolipoyllysine-residue succinyltransferase] S-succinyldihydrolipoyllysine => Succinyl-CoA + Enzyme N6-(dihydrolipoyl)lysine. Succinyl-CoA + Enzyme N6-(dihydrolipoyl)lysine <=> CoA + [Dihydrolipoyllysine-residue succinyltransferase] S-succinyldihydrolipoyllysine (R02570, EC 2.3.1.61). Catalysed by 2-oxoglutarate dehydrogenase E2 component (dihydrolipoamide succinyltransferase): BA939_07770.
6. Enzyme N6-(dihydrolipoyl)lysine <=> Enzyme N6-(lipoyl)lysine. Enzyme N6-(dihydrolipoyl)lysine + NAD+ <=> Enzyme N6-(lipoyl)lysine + NADH + H+ (R07618, EC 1.8.1.4). Catalysed by dihydrolipoyl dehydrogenase: BA939_01775, BA939_07755.
7. Succinyl-CoA <=> Succinate. ATP + Succinate + CoA <=> ADP + Orthophosphate + Succinyl-CoA (R00405, EC 6.2.1.5). Catalysed by succinyl-CoA synthetase alpha subunit: BA939_07780; succinyl-CoA synthetase beta subunit: BA939_07785. Alternatively: Succinyl-CoA + Acetate <=> Acetyl-CoA + Succinate (R10343, EC 2.8.3.18). Catalysed by succinyl-CoA:acetate CoA-transferase: BA939_10650.
8. Succinate <=> Fumarate. Quinone + Succinate <=> Hydroquinone + Fumarate (R02164, EC 1.3.5.1). Catalysed by succinate dehydrogenase flavoprotein subunit: BA939_07810; succinate dehydrogenase iron-sulfur subunit: BA939_07805; succinate dehydrogenase cytochrome b subunit: BA939_07820; succinate dehydrogenase membrane anchor subunit: BA939_07815.
9. Fumarate <=> (S)-Malate. (S)-Malate <=> Fumarate + H2O (R01082, EC 4.2.1.2). Catalysed by fumarate hydratase, class II: BA939_02740.
10. (S)-Malate <=> Oxaloacetate. (S)-Malate + NAD+ <=> Oxaloacetate + NADH + H+ (R00342, EC 1.1.1.37). Catalysed by malate dehydrogenase: BA939_07790. Alternatively: (S)-Malate + Quinone <=> Oxaloacetate + Hydroquinone (R00361, EC 1.1.5.4). Catalysed by malate dehydrogenase (quinone): BA939_12990.

[Pentose phosphate pathway (Pentose phosphate cycle) (module M00004, complete in this genome)]
1. beta-D-Glucose 6-phosphate <=> D-Glucono-1,5-lactone 6-phosphate. beta-D-Glucose 6-phosphate + NADP+ <=> D-Glucono-1,5-lactone 6-phosphate + NADPH + H+ (R02736, EC 1.1.1.363, 1.1.1.49). Catalysed by glucose-6-phosphate 1-dehydrogenase: BA939_11865. Alternatively: beta-D-Glucose 6-phosphate + NAD+ <=> D-Glucono-1,5-lactone 6-phosphate + NADH + H+ (R10907, EC 1.1.1.363). Catalysed by glucose-6-phosphate 1-dehydrogenase: BA939_11865.
2. D-Glucono-1,5-lactone 6-phosphate <=> 6-Phospho-D-gluconate. D-Glucono-1,5-lactone 6-phosphate + H2O <=> 6-Phospho-D-gluconate (R02035, EC 3.1.1.31). Catalysed by 6-phosphogluconolactonase: BA939_11860.
3. 6-Phospho-D-gluconate <=> D-Ribulose 5-phosphate. 6-Phospho-D-gluconate + NADP+ <=> D-Ribulose 5-phosphate + CO2 + NADPH + H+ (R01528, EC 1.1.1.44). Catalysed by 6-phosphogluconate dehydrogenase: BA939_01890. Alternatively: 6-Phospho-D-gluconate + NAD+ <=> D-Ribulose 5-phosphate + CO2 + NADH + H+ (R10221, EC 1.1.1.343). Catalysed by 6-phosphogluconate dehydrogenase: BA939_01890.
4. D-Ribulose 5-phosphate <=> D-Xylulose 5-phosphate (R01529, EC 5.1.3.1). Catalysed by ribulose-phosphate 3-epimerase: BA939_03860.
5. From the product of step 3: D-Ribulose 5-phosphate <=> D-Ribose 5-phosphate. D-Ribose 5-phosphate <=> D-Ribulose 5-phosphate (R01056, EC 5.3.1.6). Catalysed by ribose 5-phosphate isomerase A: BA939_02725.
6. D-Ribose 5-phosphate + D-Xylulose 5-phosphate <=> Sedoheptulose 7-phosphate + D-Glyceraldehyde 3-phosphate. Sedoheptulose 7-phosphate + D-Glyceraldehyde 3-phosphate <=> D-Ribose 5-phosphate + D-Xylulose 5-phosphate (R01641, EC 2.2.1.1). Catalysed by transketolase: BA939_23340.
7. Sedoheptulose 7-phosphate + D-Glyceraldehyde 3-phosphate <=> D-Erythrose 4-phosphate + D-Fructose 6-phosphate (R08575, EC 2.2.1.2). Catalysed by transaldolase: BA939_25570.
8. D-Erythrose 4-phosphate + D-Xylulose 5-phosphate <=> D-Fructose 6-phosphate + D-Glyceraldehyde 3-phosphate. D-Fructose 6-phosphate + D-Glyceraldehyde 3-phosphate <=> D-Erythrose 4-phosphate + D-Xylulose 5-phosphate (R01067, EC 2.2.1.1). Catalysed by transketolase: BA939_23340.
9. D-Fructose 6-phosphate <=> alpha-D-Glucose 6-phosphate. alpha-D-Glucose 6-phosphate <=> D-Fructose 6-phosphate (R13199, EC 5.3.1.9). Catalysed by glucose-6-phosphate isomerase: BA939_10695.
10. alpha-D-Glucose 6-phosphate <=> beta-D-Glucose 6-phosphate (R02739, EC 5.3.1.9). Catalysed by glucose-6-phosphate isomerase: BA939_10695.

[Valine/isoleucine biosynthesis, pyruvate => valine / 2-oxobutanoate => isoleucine (module M00019, complete in this genome)]
1. Pyruvate <=> (S)-2-Acetolactate. (S)-2-Acetolactate + CO2 <=> 2 Pyruvate (R00226, EC 2.2.1.6). Catalysed by acetolactate synthase I/II/III large subunit: BA939_04700, BA939_05100; acetolactate synthase I/III small subunit: BA939_04695.
2. (S)-2-Acetolactate <=> 3-Hydroxy-3-methyl-2-oxobutanoic acid (R05071, EC 1.1.1.86). Catalysed by ketol-acid reductoisomerase: BA939_04620.
3. 3-Hydroxy-3-methyl-2-oxobutanoic acid => (R)-2,3-Dihydroxy-3-methylbutanoate. (R)-2,3-Dihydroxy-3-methylbutanoate + NADP+ <=> 3-Hydroxy-3-methyl-2-oxobutanoic acid + NADPH + H+ (R04440, EC 1.1.1.86). Catalysed by ketol-acid reductoisomerase: BA939_04620.
- Alternative to steps 2-3: (S)-2-Acetolactate => (R)-2,3-Dihydroxy-3-methylbutanoate. (R)-2,3-Dihydroxy-3-methylbutanoate + NADP+ <=> (S)-2-Acetolactate + NADPH + H+ (R04439, EC 1.1.1.86). Catalysed by ketol-acid reductoisomerase: BA939_04620.
4. (R)-2,3-Dihydroxy-3-methylbutanoate <=> 3-Methyl-2-oxobutanoic acid. (R)-2,3-Dihydroxy-3-methylbutanoate <=> 3-Methyl-2-oxobutanoic acid + H2O (R04441, EC 4.2.1.9). Catalysed by dihydroxy-acid dehydratase: BA939_04210.
5. 3-Methyl-2-oxobutanoic acid <=> L-Valine. L-Valine + 2-Oxoglutarate <=> 3-Methyl-2-oxobutanoic acid + L-Glutamate (R01214, EC 2.6.1.42). Catalysed by branched-chain amino acid aminotransferase: BA939_13565.
6. New starting compound: 2-Oxobutanoate <=> (S)-2-Aceto-2-hydroxybutanoate. Pyruvate + 2-Oxobutanoate <=> (S)-2-Aceto-2-hydroxybutanoate + CO2 (R08648, EC 2.2.1.6). Catalysed by acetolactate synthase I/II/III large subunit: BA939_04700, BA939_05100; acetolactate synthase I/III small subunit: BA939_04695.
7. (S)-2-Aceto-2-hydroxybutanoate <=> (R)-3-Hydroxy-3-methyl-2-oxopentanoate (R05069, EC 1.1.1.86). Catalysed by ketol-acid reductoisomerase: BA939_04620.
8. (R)-3-Hydroxy-3-methyl-2-oxopentanoate => (R)-2,3-Dihydroxy-3-methylpentanoate. (R)-2,3-Dihydroxy-3-methylpentanoate + NADP+ <=> (R)-3-Hydroxy-3-methyl-2-oxopentanoate + NADPH + H+ (R05068, EC 1.1.1.86). Catalysed by ketol-acid reductoisomerase: BA939_04620.
9. (R)-2,3-Dihydroxy-3-methylpentanoate <=> (S)-3-Methyl-2-oxopentanoic acid. (R)-2,3-Dihydroxy-3-methylpentanoate <=> (S)-3-Methyl-2-oxopentanoic acid + H2O (R05070, EC 4.2.1.9). Catalysed by dihydroxy-acid dehydratase: BA939_04210.
10. (S)-3-Methyl-2-oxopentanoic acid <=> L-Isoleucine. L-Isoleucine + 2-Oxoglutarate <=> (S)-3-Methyl-2-oxopentanoic acid + L-Glutamate (R02199, EC 2.6.1.42). Catalysed by branched-chain amino acid aminotransferase: BA939_13565.

[De novo purine biosynthesis, PRPP + glutamine => IMP (module M00048, complete in this genome)]
1. 5-Phospho-alpha-D-ribose 1-diphosphate + L-Glutamine <=> 5-Phosphoribosylamine. 5-Phosphoribosylamine + Diphosphate + L-Glutamate <=> L-Glutamine + 5-Phospho-alpha-D-ribose 1-diphosphate + H2O (R01072, EC 2.4.2.14). Catalysed by amidophosphoribosyltransferase: BA939_00260.
2. 5-Phosphoribosylamine <=> 5'-Phosphoribosylglycinamide. ATP + 5-Phosphoribosylamine + Glycine <=> ADP + Orthophosphate + 5'-Phosphoribosylglycinamide (R04144, EC 6.3.4.13). Catalysed by phosphoribosylamine---glycine ligase: BA939_12165.
3. 5'-Phosphoribosylglycinamide <=> 5'-Phosphoribosyl-N-formylglycinamide. 10-Formyltetrahydrofolate + 5'-Phosphoribosylglycinamide <=> Tetrahydrofolate + 5'-Phosphoribosyl-N-formylglycinamide (R04325, EC 2.1.2.2). Catalysed by phosphoribosylglycinamide formyltransferase 1: BA939_00575.
4. 5'-Phosphoribosyl-N-formylglycinamide <=> 2-(Formamido)-N1-(5'-phosphoribosyl)acetamidine. ATP + 5'-Phosphoribosyl-N-formylglycinamide + L-Glutamine + H2O <=> ADP + Orthophosphate + 2-(Formamido)-N1-(5'-phosphoribosyl)acetamidine + L-Glutamate (R04463, EC 6.3.5.3). Catalysed by phosphoribosylformylglycinamidine synthase subunit PurS: BA939_03885; phosphoribosylformylglycinamidine synthase subunit PurQ / glutaminase: BA939_03890; phosphoribosylformylglycinamidine synthase subunit PurL: BA939_03915.
5. 2-(Formamido)-N1-(5'-phosphoribosyl)acetamidine <=> Aminoimidazole ribotide. ATP + 2-(Formamido)-N1-(5'-phosphoribosyl)acetamidine <=> ADP + Orthophosphate + Aminoimidazole ribotide (R04208, EC 6.3.3.1). Catalysed by phosphoribosylformylglycinamidine cyclo-ligase: BA939_00580.
6. Aminoimidazole ribotide <=> 5-Carboxyamino-1-(5-phospho-D-ribosyl)imidazole. ATP + Aminoimidazole ribotide + HCO3- <=> ADP + Orthophosphate + 5-Carboxyamino-1-(5-phospho-D-ribosyl)imidazole (R07404, EC 6.3.4.18). Catalysed by 5-(carboxyamino)imidazole ribonucleotide synthase: BA939_23240.
7. 5-Carboxyamino-1-(5-phospho-D-ribosyl)imidazole <=> 1-(5-Phospho-D-ribosyl)-5-amino-4-imidazolecarboxylate (R07405, EC 5.4.99.18). Catalysed by 5-(carboxyamino)imidazole ribonucleotide mutase: BA939_23245.
8. 1-(5-Phospho-D-ribosyl)-5-amino-4-imidazolecarboxylate <=> 1-(5'-Phosphoribosyl)-5-amino-4-(N-succinocarboxamide)-imidazole. ATP + 1-(5-Phospho-D-ribosyl)-5-amino-4-imidazolecarboxylate + L-Aspartate <=> ADP + Orthophosphate + 1-(5'-Phosphoribosyl)-5-amino-4-(N-succinocarboxamide)-imidazole (R04591, EC 6.3.2.6). Catalysed by phosphoribosylaminoimidazole-succinocarboxamide synthase: BA939_03880, BA939_07355.
9. 1-(5'-Phosphoribosyl)-5-amino-4-(N-succinocarboxamide)-imidazole <=> 1-(5'-Phosphoribosyl)-5-amino-4-imidazolecarboxamide. 1-(5'-Phosphoribosyl)-5-amino-4-(N-succinocarboxamide)-imidazole <=> Fumarate + 1-(5'-Phosphoribosyl)-5-amino-4-imidazolecarboxamide (R04559, EC 4.3.2.2). Catalysed by adenylosuccinate lyase: BA939_03870.
10. 1-(5'-Phosphoribosyl)-5-amino-4-imidazolecarboxamide <=> 1-(5'-Phosphoribosyl)-5-formamido-4-imidazolecarboxamide. 10-Formyltetrahydrofolate + 1-(5'-Phosphoribosyl)-5-amino-4-imidazolecarboxamide <=> Tetrahydrofolate + 1-(5'-Phosphoribosyl)-5-formamido-4-imidazolecarboxamide (R04560, EC 2.1.2.3). Catalysed by phosphoribosylaminoimidazolecarboxamide formyltransferase / IMP cyclohydrolase: BA939_08685.
11. 1-(5'-Phosphoribosyl)-5-formamido-4-imidazolecarboxamide <=> IMP. IMP + H2O <=> 1-(5'-Phosphoribosyl)-5-formamido-4-imidazolecarboxamide (R01127, EC 3.5.4.10). Catalysed by phosphoribosylaminoimidazolecarboxamide formyltransferase / IMP cyclohydrolase: BA939_08685.

[Histidine biosynthesis, PRPP => histidine (module M00026, complete in this genome)]
1. 5-Phospho-alpha-D-ribose 1-diphosphate <=> 1-(5-Phospho-D-ribosyl)-ATP. 1-(5-Phospho-D-ribosyl)-ATP + Diphosphate <=> ATP + 5-Phospho-alpha-D-ribose 1-diphosphate (R01071, EC 2.4.2.17). Catalysed by ATP phosphoribosyltransferase: hisG (BA939_12340); ATP phosphoribosyltransferase regulatory subunit: hisZ (BA939_12335).
2. 1-(5-Phospho-D-ribosyl)-ATP <=> Phosphoribosyl-AMP. 1-(5-Phospho-D-ribosyl)-ATP + H2O <=> Phosphoribosyl-AMP + Diphosphate (R04035, EC 3.6.1.31). Catalysed by phosphoribosyl-ATP pyrophosphohydrolase: BA939_08935.
3. Phosphoribosyl-AMP <=> 5-(5-Phospho-D-ribosylaminoformimino)-1-(5-phosphoribosyl)-imidazole-4-carboxamide. Phosphoribosyl-AMP + H2O <=> 5-(5-Phospho-D-ribosylaminoformimino)-1-(5-phosphoribosyl)-imidazole-4-carboxamide (R04037, EC 3.5.4.19). Catalysed by phosphoribosyl-AMP cyclohydrolase: BA939_03435.
4. 5-(5-Phospho-D-ribosylaminoformimino)-1-(5-phosphoribosyl)-imidazole-4-carboxamide <=> N-(5'-Phospho-D-1'-ribulosylformimino)-5-amino-1-(5''-phospho-D-ribosyl)-4-imidazolecarboxamide (R04640, EC 5.3.1.16). Catalysed by phosphoribosylformimino-5-aminoimidazole carboxamide ribotide isomerase: BA939_08945.
5. N-(5'-Phospho-D-1'-ribulosylformimino)-5-amino-1-(5''-phospho-D-ribosyl)-4-imidazolecarboxamide <=> D-erythro-1-(Imidazol-4-yl)glycerol 3-phosphate. N-(5'-Phospho-D-1'-ribulosylformimino)-5-amino-1-(5''-phospho-D-ribosyl)-4-imidazolecarboxamide + L-Glutamine <=> D-erythro-1-(Imidazol-4-yl)glycerol 3-phosphate + 1-(5'-Phosphoribosyl)-5-amino-4-imidazolecarboxamide + L-Glutamate (R04558, EC 4.3.2.10). Catalysed by imidazole glycerol-phosphate synthase subunit HisF: BA939_08940; imidazole glycerol-phosphate synthase subunit HisH: BA939_08950.
6. D-erythro-1-(Imidazol-4-yl)glycerol 3-phosphate <=> 3-(Imidazol-4-yl)-2-oxopropyl phosphate. D-erythro-1-(Imidazol-4-yl)glycerol 3-phosphate <=> 3-(Imidazol-4-yl)-2-oxopropyl phosphate + H2O (R03457, EC 4.2.1.19). Catalysed by imidazoleglycerol-phosphate dehydratase: BA939_08960.
7. 3-(Imidazol-4-yl)-2-oxopropyl phosphate <=> L-Histidinol phosphate. L-Histidinol phosphate + 2-Oxoglutarate <=> 3-(Imidazol-4-yl)-2-oxopropyl phosphate + L-Glutamate (R03243, EC 2.6.1.9). Catalysed by histidinol-phosphate aminotransferase: BA939_14265, BA939_24025.
8. L-Histidinol phosphate <=> L-Histidinol. L-Histidinol phosphate + H2O <=> L-Histidinol + Orthophosphate (R03013, EC 3.1.3.15). Catalysed by histidinol-phosphatase: BA939_21595.
9. L-Histidinol <=> L-Histidinal. L-Histidinol + NAD+ <=> L-Histidinal + NADH + H+ (R03012, EC 1.1.1.23). Catalysed by histidinol dehydrogenase: BA939_11260.
10. L-Histidinal <=> L-Histidine. L-Histidinal + H2O + NAD+ <=> L-Histidine + NADH + H+ (R01163, EC 1.1.1.23). Catalysed by histidinol dehydrogenase: BA939_11260.

[Lysine biosynthesis, succinyl-DAP pathway, aspartate => lysine (module M00016, complete in this genome)]
1. L-Aspartate <=> 4-Phospho-L-aspartate. ATP + L-Aspartate <=> ADP + 4-Phospho-L-aspartate (R00480, EC 2.7.2.4). Catalysed by aspartate kinase: BA939_20260.
2. 4-Phospho-L-aspartate <=> L-Aspartate 4-semialdehyde. L-Aspartate 4-semialdehyde + Orthophosphate + NADP+ <=> 4-Phospho-L-aspartate + NADPH + H+ (R02291, EC 1.2.1.11). Catalysed by aspartate-semialdehyde dehydrogenase: BA939_06890.
3. L-Aspartate 4-semialdehyde <=> (2S,4S)-4-Hydroxy-2,3,4,5-tetrahydrodipicolinate. L-Aspartate 4-semialdehyde + Pyruvate <=> (2S,4S)-4-Hydroxy-2,3,4,5-tetrahydrodipicolinate + H2O (R10147, EC 4.3.3.7). Catalysed by 4-hydroxy-tetrahydrodipicolinate synthase: BA939_00010, BA939_06945, BA939_13700, BA939_17290, BA939_19265, BA939_21420.
4. (2S,4S)-4-Hydroxy-2,3,4,5-tetrahydrodipicolinate <=> 2,3,4,5-Tetrahydrodipicolinate. 2,3,4,5-Tetrahydrodipicolinate + NAD+ + H2O <=> (2S,4S)-4-Hydroxy-2,3,4,5-tetrahydrodipicolinate + NADH + H+ (R04198, EC 1.17.1.8). Catalysed by 4-hydroxy-tetrahydrodipicolinate reductase: BA939_09640. Alternatively: 2,3,4,5-Tetrahydrodipicolinate + NADP+ + H2O <=> (2S,4S)-4-Hydroxy-2,3,4,5-tetrahydrodipicolinate + NADPH + H+ (R04199, EC 1.17.1.8). Catalysed by 4-hydroxy-tetrahydrodipicolinate reductase: BA939_09640.
5. 2,3,4,5-Tetrahydrodipicolinate <=> N-Succinyl-2-L-amino-6-oxoheptanedioate. Succinyl-CoA + 2,3,4,5-Tetrahydrodipicolinate + H2O <=> CoA + N-Succinyl-2-L-amino-6-oxoheptanedioate (R04365, EC 2.3.1.117). Catalysed by 2,3,4,5-tetrahydropyridine-2,6-dicarboxylate N-succinyltransferase: BA939_10530.
6. N-Succinyl-2-L-amino-6-oxoheptanedioate <=> N-Succinyl-LL-2,6-diaminoheptanedioate. N-Succinyl-LL-2,6-diaminoheptanedioate + 2-Oxoglutarate <=> N-Succinyl-2-L-amino-6-oxoheptanedioate + L-Glutamate (R04475, EC 2.6.1.17). Catalysed by acetylornithine/N-succinyldiaminopimelate aminotransferase: BA939_10805.
7. N-Succinyl-LL-2,6-diaminoheptanedioate <=> LL-2,6-Diaminoheptanedioate. N-Succinyl-LL-2,6-diaminoheptanedioate + H2O <=> Succinate + LL-2,6-Diaminoheptanedioate (R02734, EC 3.5.1.18). Catalysed by succinyl-diaminopimelate desuccinylase: BA939_10525.
8. LL-2,6-Diaminoheptanedioate <=> meso-2,6-Diaminoheptanedioate (R02735, EC 5.1.1.7). Catalysed by diaminopimelate epimerase: BA939_08075.
